Aminosugar metabolism in Enterococcus durans ATCC 6056
Subsystem of AGORA2 Enterococcus durans ATCC 6056, a genome-scale metabolic model of Enterococcus durans ATCC 6056, version 2.01. It holds 15 reactions and 18 genes.

- N,N-diacetylchitobiose + H2O <-> 2 N-acetyl-D-glucosamine in the cytosol. Hexosaminidase (EC 3.2.1.52), encoded by g.29871.CDS.434.
- N-acetyl-D-glucosamine + ATP -> N-acetyl-D-glucosamine 6-phosphate(2-) + ADP + H+ in the cytosol. N-Acetylglucosamine Kinase (EC 2.7.1.59), no gene assigned.
- N-acetyl-D-glucosamine 6-phosphate(2-) <-> N-Acetyl-D-glucosamine 1-phosphate in the cytosol. Phosphoacetylglucosamine Mutase (EC 5.4.2.3), encoded by g.29871.CDS.563.
- N-Acetyl-D-glucosamine 1-phosphate + H+ + UTP -> Diphosphate + UDP-N-acetyl-alpha-D-glucosamine(2-) in the cytosol. UDP-N-Acetylglucosamine Diphosphorylase (EC 2.7.7.23), encoded by 1140001.4.2755_5_4.peg.
- UDP-N-acetyl-alpha-D-glucosamine(2-) <-> UDP-N-acetyl-D-mannosamine in the cytosol. UDP-N-acetylglucosamine 2-epimerase (EC 5.1.3.14), encoded by g.29871.CDS.902 or g.29871.CDS.665.
- UDP-N-acetyl-D-mannosamine + Undecaprenyl diphospho N-acetyl-glucosamine <-> N-Acetyl-beta-D-mannosaminyl-1,4-N-acetyl-D- glucosaminyldiphosphoundecaprenol + H+ + UDP in the cytosol. beta-1,4-N-acetylmannosaminyltransferase (EC 2.4.1.187), no gene assigned.
- H2O + UDP-N-acetyl-alpha-D-glucosamine(2-) <-> N-acetyl-D-mannosamine + H+ + UDP in the cytosol. UDP-N-acetyl-D-glucosamine 2-epimerase (Hydrolysis) (EC 3.2.1.183, 5.1.3.14, 5.1.3.7), encoded by g.29871.CDS.902 or g.29871.CDS.665.
- N-acetyl-D-mannosamine + H2O + Phosphoenolpyruvate -> N-acetylneuraminate + phosphate in the cytosol. N-acetylneuraminate synthase (EC 2.5.1.56, 4.1.3.19), encoded by g.29871.CDS.495.
- N-acetyl-D-mannosamine + ATP -> N-acetyl-D-mannosamine 6-phosphate(2-) + ADP + H+ in the cytosol. N-Acetyl-D-Mannosamine Kinase (EC 2.7.1.60), encoded by g.29871.CDS.1296.
- N-acetyl-D-mannosamine 6-phosphate(2-) <-> N-acetyl-D-glucosamine 6-phosphate(2-) in the cytosol. N-acetylmannosamine 6-phosphate epimerase (EC 5.1.3.9), encoded by g.29871.CDS.7 or g.29871.CDS.1084.
- N-acetyl-D-glucosamine 6-phosphate(2-) + H2O -> Acetate + D-Glucosamine 6-phosphate in the cytosol. N-Acetylglucosamine-6-Phosphate Deacetylase (EC 3.5.1.25), encoded by g.29871.CDS.2608.
- D-Glucosamine 6-phosphate + H2O -> D-Fructose 6-phosphate + Ammonium in the cytosol. Glucosamine-6-Phosphate Deaminase (EC 3.5.99.6), encoded by g.29871.CDS.1044.
- D-Fructose 6-phosphate + L-glutamine -> D-Glucosamine 6-phosphate + L-glutamate in the cytosol. Glutamine-Fructose-6-Phosphate Transaminase (EC 2.6.1.16), encoded by 1140001.4.1290.peg or 1140001.4.1984.peg or 1140001.4.572.peg.
- UDP-N-acetyl-alpha-D-glucosamine(2-) <-> UDP-N-acetyl-D-galactosamine(2-) in the cytosol. UDP-N-Acetylglucosamine 4-Epimerase (EC 5.1.3.7), encoded by g.29871.CDS.527 or g.29871.CDS.1006.
- Phosphoenolpyruvate + UDP-N-acetyl-alpha-D-glucosamine(2-) <-> phosphate + UDP-N-acetyl-3-O-(1-carboxyvinyl)-D-glucosamine in the cytosol. UDP-N-acetylglucosamine 1-carboxyvinyltransferase (EC 2.5.1.7), encoded by g.29871.CDS.1057 or g.29871.CDS.1984.